Gut microbiome atlas model msp_0321: Exchange and demand reactions
Organism: [Clostridium] sp. CAG:411 (metagenomic species pangenome msp_0321)
145 reactions.

Boundary reactions, boundary, both ways: Cl-; Cu2+; Mg; Ca2+; H2O; H2; Fe2+; fe3; L-Alanine; L-Arginine; L-Asparagine; L-Aspartate; L-Cysteine; L-Glutamate; L-Glutamine; L-Histidine; L-Isoleucine; L-Leucine; L-Lysine; L-Methionine; L-Phenylalanine; L-Threonine; L-Tryptophan; L-Tyrosine; L-Valine; Glycine; L-Proline; Mn2+; Co2+; Folate; H+; Zn2+; L-Serine.
Boundary reactions, boundary, enters the system: Sulfate; Nitrite; Phosphate; D-Glucose; Adenosine; AMP; Deoxyadenosine; Deoxycytidine; D-Ribose; Heme; HYXN; Inosine; LACT; L-Arabinose; Maltose; Niacin; Pyridoxal; Riboflavin; Sucrose; Thymidine; Thyminose; Uracil; Uridine; D-Arabinose; PAN; D-Fructose; D-Mannose; beta D-Galactose; Starch; Melibiose.
Boundary reactions, boundary, leaves the system: NH3; Biomass; Butyrate; D-Lactate; Ethanol; Formate; L-Lactate; Propionate; CO2; Acetate; Succinate; (S,S)-2,3-Butanediol; BDOH; H2S; Acetaldehyde; Choline; Acetoacetate; Formaldehyde; Fumarate; indol; Isovaleric acid.
Boundary reactions, boundary, closed by default: O2; Amylotriose; BIOT; Cytidine; Cytosine; D-Alanine; Deoxyguanosine; Deoxyinosine; Deoxyuridine; D-Serine; GLUM; Glycerol; GSH; Guanine; Homocysteine; L-Inositol; Ornithine; PPi; XAN; 5'-Deoxyadenosine; Calomide; Cbl; Citrate; Cys-Gly; Glycolaldehyde; Maltohexaose; Methanol; N-Acetyl-D-glucosamine; PM; Putrescine; Sorbitol; Spermidine; Taurine; Thiamin; TRHL; Oxidized glutathione; Adenine; Nicotinamide; 4-Hydroxybenzoate; D-Glutamate; N-Acetyl-D-mannosamine; Siroheme; Selenate; Menaquinone 7; 2-Demethylmenaquinone 8; Menaquinone 8; Ubiquinone-8; ABEE; Neu5Ac; Nicotinamide ribonucleotide; 1,2-Diacyl-sn-glycerol dioctadecanoyl; D-Mannitol; L-Fucose; Arabinan; Linolenate; Amylose; Linoleate; Melitose; H2O2; NO; Sulfite.